Metabolic pathways - Pragia fontium (part 6 of 8)
KEGG pathway pfq01100
Organism: Pragia fontium (Prokaryotes > Bacteria > Enterobacteria > Pragia)
Genes are placed on KEGG's reference pathway by orthology. The organism may not use every step.

Further reactions:
- (3R)-3-Hydroxyoctadecanoyl-[acyl-carrier protein] <=> (2E)-Octadecenoyl-[acp]. (3R)-3-Hydroxyoctadecanoyl-[acyl-carrier protein] <=> (2E)-Octadecenoyl-[acp] + H2O (R07764, EC 2.3.1.-, 4.2.1.-). Catalysed by 3-hydroxyacyl-[acyl-carrier-protein] dehydratase: QQ39_13980.
- (2E)-Octadecenoyl-[acp] <=> Octadecanoyl-[acyl-carrier protein]. (2E)-Octadecenoyl-[acp] + NADH + H+ <=> Octadecanoyl-[acyl-carrier protein] + NAD+ (R07765, EC 1.3.1.9). Catalysed by enoyl-[acyl-carrier protein] reductase I: QQ39_09285.
- Octanoic acid <=> [Lipoyl-carrier protein E2]-N6-octanoyl-L-lysine. ATP + Octanoic acid + Lipoyl-carrier protein E2 <=> [Lipoyl-carrier protein E2]-N6-octanoyl-L-lysine + AMP + Diphosphate (R12429, EC 6.3.1.20). Catalysed by lipoate---protein ligase: lplA (QQ39_08510).
- Retinol <=> Retinal. Retinol + NAD+ <=> Retinal + NADH + H+ (R02124, EC 1.1.1.1). Catalysed by S-(hydroxymethyl)glutathione dehydrogenase / alcohol dehydrogenase: QQ39_09785.
- Acyl-carrier protein <=> Pantetheine 4'-phosphate. Acyl-carrier protein + H2O <=> Pantetheine 4'-phosphate + Apo-[acyl-carrier protein] (R01623, EC 3.1.4.14). Catalysed by acyl carrier protein phosphodiesterase: QQ39_12455.
- Pantetheine 4'-phosphate <=> Dephospho-CoA. Dephospho-CoA + H2O <=> Pantetheine 4'-phosphate + AMP (R03036, EC 3.6.1.9). Catalysed by nucleoside triphosphate diphosphatase: mazG (QQ39_05415).
- Butanoyl-CoA <=> Acetoacetyl-CoA. Butanoyl-CoA + Acetoacetate <=> Butanoic acid + Acetoacetyl-CoA (R01365, EC 2.8.3.9). Catalysed by acetate CoA/acetoacetate CoA-transferase alpha subunit: QQ39_16015, QQ39_16140; acetate CoA/acetoacetate CoA-transferase beta subunit: QQ39_16020, QQ39_16135.
- Acetoacetyl-CoA <=> Acetoacetate. Acetoacetyl-CoA + Acetate <=> Acetoacetate + Acetyl-CoA (R01359, EC 2.8.3.8). Catalysed by acetate CoA/acetoacetate CoA-transferase alpha subunit: QQ39_16015, QQ39_16140; acetate CoA/acetoacetate CoA-transferase beta subunit: QQ39_16020, QQ39_16135.
- Propanoyl-CoA <=> Propanoyl phosphate. Propanoyl-CoA + Orthophosphate <=> Propanoyl phosphate + CoA (R00921, EC 2.3.1.8). Catalysed by phosphate acetyltransferase: QQ39_12185; putative phosphotransacetylase: QQ39_10960.
- Fumarate <=> L-Aspartate. L-Aspartate <=> Fumarate + Ammonia (R00490, EC 4.3.1.1). Catalysed by aspartate ammonia-lyase: aspA (QQ39_16215).
- L-Glutamate <=> L-Glutamine. L-Glutamine + H2O <=> L-Glutamate + Ammonia (R00256, EC 6.3.5.5). Catalysed by carbamoyl-phosphate synthase large subunit: carB; carbamoyl-phosphate synthase small subunit: QQ39_04015.
- L-Glutamate <=> D-Glutamate (R00260, EC 5.1.1.3). Catalysed by glutamate racemase: QQ39_16630.
- 2-Oxoglutarate <=> L-Glutamate. 2 L-Glutamate + NADP+ <=> L-Glutamine + 2-Oxoglutarate + NADPH + H+ (R00114, EC 1.4.1.13). Catalysed by glutamate synthase (NADPH) large chain: gltB; glutamate synthase (NADPH) small chain: QQ39_15255.
- L-Glutamate <=> (S)-1-Pyrroline-5-carboxylate. (S)-1-Pyrroline-5-carboxylate + NAD+ + 2 H2O <=> L-Glutamate + NADH + H+ (R00707, EC 1.2.1.88). Catalysed by RHH-type transcriptional regulator, proline utilization regulon repressor / proline dehydrogenase / delta 1-pyrroline-5-carboxylate dehydrogenase: putA.
- Glyoxylate <=> 2-Hydroxy-3-oxopropanoate. 2 Glyoxylate <=> 2-Hydroxy-3-oxopropanoate + CO2 (R00013, EC 4.1.1.47). Catalysed by tartronate-semialdehyde synthase: QQ39_03425.
- 2-Hydroxy-3-oxopropanoate <=> 2-Dehydro-3-deoxy-D-glucarate. 2-Hydroxy-3-oxopropanoate + Pyruvate <=> 2-Dehydro-3-deoxy-D-glucarate (R03277, EC 4.1.2.20). Catalysed by 2-dehydro-3-deoxyglucarate aldolase: QQ39_04695.
- Glyoxylate <=> Glycolate. Glycolate + NADP+ <=> Glyoxylate + NADPH + H+ (R00465, EC 1.1.1.79). Catalysed by glyoxylate/hydroxypyruvate/2-ketogluconate reductase: QQ39_00610.
- (4R)-4-Hydroxy-2-oxoglutarate <=> L-erythro-4-Hydroxyglutamate. L-erythro-4-Hydroxyglutamate + 2-Oxoglutarate <=> (4R)-4-Hydroxy-2-oxoglutarate + L-Glutamate (R05052, EC 2.6.1.1). Catalysed by aspartate aminotransferase: QQ39_11335.
- L-erythro-4-Hydroxyglutamate <=> L-1-Pyrroline-3-hydroxy-5-carboxylate. L-1-Pyrroline-3-hydroxy-5-carboxylate + NAD+ + 2 H2O <=> L-erythro-4-Hydroxyglutamate + NADH + H+ (R04444, EC 1.2.1.88). Catalysed by RHH-type transcriptional regulator, proline utilization regulon repressor / proline dehydrogenase / delta 1-pyrroline-5-carboxylate dehydrogenase: putA.
- L-erythro-4-Hydroxyglutamate <=> L-1-Pyrroline-3-hydroxy-5-carboxylate. L-1-Pyrroline-3-hydroxy-5-carboxylate + NADP+ + 2 H2O <=> L-erythro-4-Hydroxyglutamate + NADPH + H+ (R04445, EC 1.2.1.88). Catalysed by RHH-type transcriptional regulator, proline utilization regulon repressor / proline dehydrogenase / delta 1-pyrroline-5-carboxylate dehydrogenase: putA.
- L-erythro-4-Hydroxyglutamate <=> L-4-Hydroxyglutamate semialdehyde. L-erythro-4-Hydroxyglutamate + NADH + H+ <=> L-4-Hydroxyglutamate semialdehyde + NAD+ + H2O (R05051, EC 1.2.1.88). Catalysed by RHH-type transcriptional regulator, proline utilization regulon repressor / proline dehydrogenase / delta 1-pyrroline-5-carboxylate dehydrogenase: putA.
- Pyridoxine <=> Pyridoxine phosphate. ATP + Pyridoxine <=> ADP + Pyridoxine phosphate (R01909, EC 2.7.1.35). Catalysed by pyridoxine kinase: QQ39_09160.
- Hydroxypyruvate <=> 2-Hydroxy-3-oxopropanoate (R01394, EC 5.3.1.22). Catalysed by hydroxypyruvate isomerase: QQ39_03420.
- Ammonia <=> Hydroxylamine. Ammonia + NAD+ + H2O <=> Hydroxylamine + NADH + H+ (R00143, EC 1.7.99.1). Catalysed by hydroxylamine reductase: QQ39_11600.
- Ammonia <=> Carbamoyl phosphate. ATP + Ammonia + HCO3- <=> ADP + Carbamoyl phosphate + H2O (R00150, EC 2.7.2.2). Catalysed by carbamate kinase: QQ39_10705.
- Carbamoyl phosphate + Oxamate <=> Oxalureate. Carbamoyl phosphate + Oxamate <=> Orthophosphate + Oxalureate (R02937, EC 2.1.3.5). Catalysed by oxamate carbamoyltransferase subunit AllF: QQ39_10720.
- Acetate <=> Acetyl adenylate. ATP + Acetate <=> Diphosphate + Acetyl adenylate (R00316, EC 6.2.1.1). Catalysed by acetyl-CoA synthetase: QQ39_16580.
- Acetyl adenylate <=> Acetyl-CoA. Acetyl adenylate + CoA <=> AMP + Acetyl-CoA (R00236, EC 6.2.1.1). Catalysed by acetyl-CoA synthetase: QQ39_16580.
- alpha-D-Ribose 1,2-cyclic phosphate 5-phosphate <=> D-Ribose 1,5-bisphosphate. alpha-D-Ribose 1,2-cyclic phosphate 5-phosphate + H2O <=> D-Ribose 1,5-bisphosphate (R10205, EC 3.1.4.55). Catalysed by phosphoribosyl 1,2-cyclic phosphate phosphodiesterase: QQ39_09695.
- (S)-Lactate <=> Lactoyl-CoA. Lactoyl-CoA + Propanoate <=> (S)-Lactate + Propanoyl-CoA (R01449, EC 2.8.3.1). Catalysed by propionate CoA-transferase: QQ39_01780.
- Acetyl phosphate <=> Acetate. Acetyl phosphate + H2O <=> Acetate + Orthophosphate (R00317, EC 3.6.1.7). Catalysed by acylphosphatase: QQ39_01935.
- Pyruvate <=> Acetyl-CoA. Acetyl-CoA + Formate <=> CoA + Pyruvate (R00212, EC 2.3.1.54). Catalysed by formate C-acetyltransferase: QQ39_11455.
- Pyruvate <=> (R)-Lactate. (R)-Lactate + Acceptor <=> Pyruvate + Reduced acceptor (R00297, EC 1.1.99.6). Catalysed by D-lactate dehydrogenase: QQ39_01460.
- Pyruvate <=> (R)-Lactate. (R)-Lactate + NAD+ <=> Pyruvate + NADH + H+ (R00704, EC 1.1.1.28). Catalysed by D-lactate dehydrogenase: QQ39_08575.
- Pyruvate <=> L-Cysteine. L-Cysteine + H2O <=> Hydrogen sulfide + Pyruvate + Ammonia (R00782, EC 4.4.1.13). Catalysed by cysteine-S-conjugate beta-lyase: QQ39_00930; cysteine-S-conjugate beta-lyase: QQ39_10150.
- L-Cystine <=> Thiocysteine. L-Cystine + H2O <=> Pyruvate + Ammonia + Thiocysteine (R02408, EC 4.4.1.13). Catalysed by cysteine-S-conjugate beta-lyase: QQ39_00930; cysteine-S-conjugate beta-lyase: QQ39_10150.
- L-Cysteate <=> 3-Sulfopyruvate. L-Cysteate + 2-Oxoglutarate <=> 3-Sulfopyruvate + L-Glutamate (R02433, EC 2.6.1.1). Catalysed by aspartate aminotransferase: QQ39_11335.
- D-Alanine <=> D-Alanyl-D-alanine. ATP + 2 D-Alanine <=> ADP + Orthophosphate + D-Alanyl-D-alanine (R01150, EC 6.3.2.4). Catalysed by D-alanine-D-alanine ligase: ddl (QQ39_04490).
- L-Cysteine <=> D-Cysteine (R00903, EC 5.1.1.10). Catalysed by amino-acid racemase: QQ39_11425; amino-acid racemase: QQ39_00895.
- 3-Sulfinylpyruvate <=> 3-Sulfino-L-alanine. 3-Sulfino-L-alanine + 2-Oxoglutarate <=> 3-Sulfinylpyruvate + L-Glutamate (R02619, EC 2.6.1.1). Catalysed by aspartate aminotransferase: QQ39_11335.
- L-Cysteine + [Enzyme]-cysteine <=> [Enzyme]-S-sulfanylcysteine. [Enzyme]-cysteine + L-Cysteine <=> [Enzyme]-S-sulfanylcysteine + L-Alanine (R07460, EC 2.8.1.7). Catalysed by cysteine desulfurase: QQ39_13680.
- Mercaptopyruvate <=> L-Cysteine. L-Cysteine + 2-Oxoglutarate <=> Mercaptopyruvate + Glutamate (R00896, EC 2.6.1.1). Catalysed by aspartate aminotransferase: QQ39_11335.
- Methylglyoxal <=> Hydroxyacetone. Methylglyoxal + NADPH + H+ <=> Hydroxyacetone + NADP+ (R02528, EC 1.1.1.-). Catalysed by NADP-dependent alcohol dehydrogenase: QQ39_10795, QQ39_11690.
- Phosphoenolpyruvate <=> Pyruvate. Nucleoside triphosphate + Pyruvate <=> NDP + Phosphoenolpyruvate (R02320, EC 2.7.1.40). Catalysed by pyruvate kinase: QQ39_09375, QQ39_09970.
- Glyoxylate <=> Glycolate. Glycolate + NAD+ <=> Glyoxylate + NADH + H+ (R00717, EC 1.1.1.29). Catalysed by glycerate dehydrogenase: QQ39_02540.
- 2-Oxoglutarate <=> Succinyl-CoA. 2-Oxoglutarate + CoA + NAD+ <=> Succinyl-CoA + CO2 + NADH + H+ (R08549, EC 1.2.1.105). Catalysed by 2-oxoglutarate dehydrogenase E1 component: QQ39_07325; dihydrolipoyl dehydrogenase: QQ39_04600, QQ39_16700; 2-oxoglutarate dehydrogenase E2 component (dihydrolipoamide succinyltransferase): QQ39_07330.
- L-Glutamine <=> D-Glutamine (R00579, EC 5.1.1.10). Catalysed by amino-acid racemase: QQ39_11425; amino-acid racemase: QQ39_00895.
- Long-chain acyl-[acyl-carrier protein] <=> 5'-Methylthioadenosine. Acyl-[acyl-carrier protein] + S-Adenosyl-L-methionine <=> Acyl-carrier protein + 5'-Methylthioadenosine + N-Acyl-L-homoserine lactone (R08940, EC 2.3.1.184). Catalysed by acyl homoserine lactone synthase: QQ39_10660.
- Succinate semialdehyde <=> 2,4-Dihydroxyhept-2-enedioate. Succinate semialdehyde + Pyruvate <=> 2,4-Dihydroxyhept-2-enedioate (R01647, EC 4.1.2.52). Catalysed by 4-hydroxy-2-oxoheptanedioate aldolase: QQ39_14490.
- (S)-Methylmalonate semialdehyde <=> Propanoyl-CoA. (S)-Methylmalonate semialdehyde + CoA + NAD+ <=> Propanoyl-CoA + CO2 + NADH + H+ (R00935, EC 1.2.1.27). Catalysed by malonate-semialdehyde dehydrogenase (acetylating) / methylmalonate-semialdehyde dehydrogenase: QQ39_01180.
- Phosphatidylcholine <=> Phosphatidate. Phosphatidylcholine + H2O <=> Phosphatidate + Choline (R01310, EC 3.1.4.4). Catalysed by phospholipase D1/2: QQ39_07275.
- 2-Phenylacetamide <=> Phenylacetic acid. 2-Phenylacetamide + H2O <=> Phenylacetic acid + Ammonia (R02540, EC 3.5.1.4). Catalysed by amidase: QQ39_04960.
- 4-Hydroxyphenylacetate <=> 3,4-Dihydroxyphenylacetate. 4-Hydroxyphenylacetate + Oxygen + NADH + H+ <=> 3,4-Dihydroxyphenylacetate + NAD+ + H2O (R02698, EC 1.14.14.9). Catalysed by 4-hydroxyphenylacetate 3-hydroxylase, reductase component: QQ39_14510; 4-hydroxyphenylacetate 3-monooxygenase: QQ39_14505.
- Mandelonitrile <=> Prunasin. Prunasin + H2O <=> Mandelonitrile + D-Glucose (R02558, EC 3.2.1.21). Catalysed by beta-glucosidase: QQ39_09090.
- Prunasin <=> Amygdalin. Prunasin + D-Glucose <=> Amygdalin + H2O (R02985, EC 3.2.1.21). Catalysed by beta-glucosidase: QQ39_09090.
- Quercetin <=> Isoquercitrin. Isoquercitrin + H2O <=> Quercetin + beta-D-Glucose (R13065, EC 3.2.1.21). Catalysed by beta-glucosidase: QQ39_09090.
- Itaconate <=> Itaconyl-CoA. ATP + Itaconate + CoA <=> ADP + Orthophosphate + Itaconyl-CoA (R02404, EC 6.2.1.5). Catalysed by succinyl-CoA synthetase alpha subunit: QQ39_07340; succinyl-CoA synthetase beta subunit: sucC.
- Glycerone phosphate <=> Methylglyoxal. Glycerone phosphate <=> Methylglyoxal + Orthophosphate (R01016, EC 4.2.3.3). Catalysed by methylglyoxal synthase: QQ39_11035.
- 2-Deoxy-5-keto-D-gluconic acid 6-phosphate <=> 2-Deoxy-5-keto-D-gluconic acid. 2-Deoxy-5-keto-D-gluconic acid + ATP <=> 2-Deoxy-5-keto-D-gluconic acid 6-phosphate + ADP (R05661, EC 2.7.1.92). Catalysed by 5-dehydro-2-deoxygluconokinase: QQ39_01145.
- GTP <=> GMP. GTP + H2O <=> GMP + Diphosphate (R00426, EC 3.6.1.9). Catalysed by nucleoside triphosphate diphosphatase: mazG.
- GTP <=> Guanosine 3'-diphosphate 5'-triphosphate. ATP + GTP <=> AMP + Guanosine 3'-diphosphate 5'-triphosphate (R00429, EC 2.7.6.5). Catalysed by GTP pyrophosphokinase: relA (QQ39_05410); GTP diphosphokinase / guanosine-3',5'-bis(diphosphate) 3'-diphosphatase: QQ39_00825.
- Guanosine 3'-diphosphate 5'-triphosphate <=> Guanosine 3',5'-bis(diphosphate). Guanosine 3'-diphosphate 5'-triphosphate + H2O <=> Guanosine 3',5'-bis(diphosphate) + Orthophosphate (R03409, EC 3.6.1.11, 3.6.1.40). Catalysed by exopolyphosphatase / guanosine-5'-triphosphate,3'-diphosphate pyrophosphatase: QQ39_11105, QQ39_17755.
- Guanosine 3',5'-bis(diphosphate) <=> GDP. Guanosine 3',5'-bis(diphosphate) + H2O <=> GDP + Diphosphate (R00336, EC 3.1.7.2). Catalysed by GTP diphosphokinase / guanosine-3',5'-bis(diphosphate) 3'-diphosphatase: QQ39_00825.
- GDP <=> GTP. GTP + Pyruvate <=> GDP + Phosphoenolpyruvate (R00430, EC 2.7.1.40). Catalysed by pyruvate kinase: QQ39_09375, QQ39_09970.
- GTP <=> 3',5'-Cyclic GMP. GTP <=> 3',5'-Cyclic GMP + Diphosphate (R00434, EC 4.6.1.1). Catalysed by adenylate cyclase, class 1: cyaA (QQ39_17625).
- Guanine <=> GMP. GMP + Diphosphate <=> Guanine + 5-Phospho-alpha-D-ribose 1-diphosphate (R01229, EC 2.4.2.22, 2.4.2.8). Catalysed by hypoxanthine phosphoribosyltransferase: QQ39_13460; xanthine phosphoribosyltransferase: QQ39_12555.
- Xanthine <=> Xanthosine 5'-phosphate. Xanthosine 5'-phosphate + Diphosphate <=> Xanthine + 5-Phospho-alpha-D-ribose 1-diphosphate (R02142, EC 2.4.2.22, 2.4.2.8). Catalysed by hypoxanthine phosphoribosyltransferase: QQ39_13460; xanthine phosphoribosyltransferase: QQ39_12555.
- Xanthosine 5'-phosphate <=> Xanthosine. Xanthosine 5'-phosphate + H2O <=> Xanthosine + Orthophosphate (R02719, EC 3.1.3.5). Catalysed by 5'-nucleotidase: QQ39_10265; 5'/3'-nucleotidase: surE.
- Xanthosine <=> Xanthine. Xanthosine + Orthophosphate <=> Xanthine + alpha-D-Ribose 1-phosphate (R02297, EC 2.4.2.1). Catalysed by purine-nucleoside phosphorylase: QQ39_07470; purine-nucleoside phosphorylase: deoD; purine/pyrimidine-nucleoside phosphorylase: QQ39_09280.
- dGTP <=> dGMP. dGTP + H2O <=> dGMP + Diphosphate (R01855, EC 3.6.1.-). Catalysed by XTP/dITP diphosphohydrolase: QQ39_03030.
- dGTP <=> Deoxyguanosine. dGTP + H2O <=> Deoxyguanosine + Triphosphate (R01856, EC 3.1.5.1). Catalysed by dGTPase: QQ39_04665.
- Deoxyguanosine <=> dGMP. dGMP + H2O <=> Deoxyguanosine + Orthophosphate (R01968, EC 3.1.3.5, 3.1.3.89). Catalysed by 5'-nucleotidase: QQ39_10265; 5'/3'-nucleotidase: surE; 5'-deoxynucleotidase: QQ39_12135.
- Deoxyguanosine <=> Guanine. Deoxyguanosine + Orthophosphate <=> Guanine + 2-Deoxy-D-ribose 1-phosphate (R01969, EC 2.4.2.1). Catalysed by purine-nucleoside phosphorylase: QQ39_07470; purine-nucleoside phosphorylase: deoD.
- GTP <=> dGTP. GTP + Formate <=> dGTP + CO2 + H2O (R11633, EC 1.1.98.6). Catalysed by ribonucleoside-triphosphate reductase (formate): QQ39_02635.
- Dihydrofolate <=> Folate. Dihydrofolate + NAD+ <=> Folate + NADH + H+ (R02235, EC 1.5.1.3). Catalysed by dihydrofolate reductase: folA.
- Folate <=> Tetrahydrofolate. Tetrahydrofolate + 2 NAD+ <=> Folate + 2 NADH + 2 H+ (R00937, EC 1.5.1.3). Catalysed by dihydrofolate reductase: folA.
- Tetrahydrofolate <=> 10-Formyltetrahydrofolate. 10-Formyltetrahydrofolate + H2O <=> Formate + Tetrahydrofolate (R00944, EC 3.5.1.10). Catalysed by formyltetrahydrofolate deformylase: QQ39_11195.
- Folinic acid <=> 5,10-Methenyltetrahydrofolate. ATP + Folinic acid + H+ <=> ADP + Orthophosphate + 5,10-Methenyltetrahydrofolate (R02301, EC 6.3.3.2). Catalysed by 5-formyltetrahydrofolate cyclo-ligase: QQ39_03205.
- Tetrahydrofolate <=> 10-Formyltetrahydrofolate. L-Methionyl-tRNA + 10-Formyltetrahydrofolate <=> Tetrahydrofolate + N-Formylmethionyl-tRNA (R03940, EC 2.1.2.9). Catalysed by methionyl-tRNA formyltransferase: fmt (QQ39_01810).
- Tetrahydrofolate <=> 5,10-Methenyltetrahydrofolate. 5'-Phosphoribosylglycinamide + 5,10-Methenyltetrahydrofolate + H2O <=> 5'-Phosphoribosyl-N-formylglycinamide + Tetrahydrofolate (R04326, EC 2.1.2.2). Catalysed by phosphoribosylglycinamide formyltransferase 1: purN.
- Folate <=> Tetrahydrofolate. Tetrahydrofolate + 2 NADP+ <=> Folate + 2 NADPH + 2 H+ (R00940, EC 1.5.1.3). Catalysed by dihydrofolate reductase: folA.
- Dihydrofolate <=> Folate. Dihydrofolate + NADP+ <=> Folate + NADPH + H+ (R02236, EC 1.5.1.3). Catalysed by dihydrofolate reductase: folA.
- L-Methionine <=> Methanethiol. O-Acetyl-L-homoserine + Methanethiol <=> L-Methionine + Acetate (R00651, EC 2.5.1.49). Catalysed by O-acetylhomoserine (thiol)-lyase: QQ39_09350.
- Hydrogen sulfide <=> Thiosulfate. Thiosulfate + Menaquinol <=> Sulfite + Hydrogen sulfide + Menaquinone (R10149, EC 1.8.5.5). Catalysed by thiosulfate reductase electron transport protein: QQ39_07310; thiosulfate reductase cytochrome b subunit: QQ39_07315.
- Thiosulfate <=> Sulfite. Thiosulfate + Cyanide ion <=> Sulfite + Thiocyanate (R01931, EC 2.8.1.1). Catalysed by thiosulfate sulfurtransferase: glpE (QQ39_01270); thiosulfate sulfurtransferase: QQ39_13530.
- P1,P4-Bis(5'-adenosyl)tetraphosphate <=> ADP. P1,P4-Bis(5'-adenosyl)tetraphosphate + H2O <=> 2 ADP (R00125, EC 3.6.1.41). Catalysed by bis(5'-nucleosyl)-tetraphosphatase (symmetrical): apaH (QQ39_04040).
- AMP <=> Adenine. AMP + H2O <=> Adenine + D-Ribose 5-phosphate (R00182, EC 3.2.2.4). Catalysed by AMP nucleosidase: QQ39_09770; pyrimidine/purine-5'-nucleotide nucleosidase: QQ39_14110.
- Adenosine <=> Adenine. Adenosine + Orthophosphate <=> Adenine + alpha-D-Ribose 1-phosphate (R01561, EC 2.4.2.1). Catalysed by purine-nucleoside phosphorylase: QQ39_07470; purine-nucleoside phosphorylase: deoD; purine-nucleoside/S-methyl-5'-thioadenosine phosphorylase / adenosine deaminase: QQ39_12825; purine/pyrimidine-nucleoside phosphorylase: QQ39_09280.
- AMP <=> Adenine. AMP + Diphosphate <=> Adenine + 5-Phospho-alpha-D-ribose 1-diphosphate (R00190, EC 2.4.2.7). Catalysed by adenine phosphoribosyltransferase: QQ39_06105.
- ATP <=> AMP. ATP + H2O <=> AMP + Diphosphate (R00087, EC 3.6.1.9). Catalysed by nucleoside triphosphate diphosphatase: mazG.
- ATP <=> 3',5'-Cyclic AMP. ATP <=> 3',5'-Cyclic AMP + Diphosphate (R00089, EC 4.6.1.1). Catalysed by adenylate cyclase, class 1: cyaA.
- 3',5'-Cyclic AMP <=> AMP. 3',5'-Cyclic AMP + H2O <=> AMP (R00191, EC 3.1.4.53). Catalysed by 3',5'-cyclic-AMP phosphodiesterase: QQ39_14660.
- dATP <=> dADP. dATP + Pyruvate <=> dADP + Phosphoenolpyruvate (R01138, EC 2.7.1.40). Catalysed by pyruvate kinase: QQ39_09375, QQ39_09970.
- dADP <=> dAMP. ATP + dAMP <=> ADP + dADP (R01547, EC 2.7.4.3). Catalysed by adenylate kinase: adk.
- dAMP <=> Deoxyadenosine. dAMP + H2O <=> Deoxyadenosine + Orthophosphate (R02088, EC 3.1.3.5, 3.1.3.89). Catalysed by 5'-nucleotidase: QQ39_10265; 5'/3'-nucleotidase: surE; 5'-deoxynucleotidase: QQ39_12135.
- Deoxyadenosine <=> Adenine. Deoxyadenosine + Orthophosphate <=> Adenine + 2-Deoxy-D-ribose 1-phosphate (R02557, EC 2.4.2.1). Catalysed by purine-nucleoside phosphorylase: QQ39_07470; purine-nucleoside phosphorylase: deoD.
- ATP <=> dATP. ATP + Formate <=> dATP + CO2 + H2O (R11634, EC 1.1.98.6). Catalysed by ribonucleoside-triphosphate reductase (formate): QQ39_02635.
- Dimethyl sulfide <=> Dimethyl sulfoxide. Dimethyl sulfide + Menaquinone + H2O <=> Dimethyl sulfoxide + Menaquinol (R09501, EC 1.8.5.3). Catalysed by anaerobic dimethyl sulfoxide reductase subunit A: QQ39_11515, QQ39_14955; anaerobic dimethyl sulfoxide reductase subunit B: QQ39_11510, QQ39_14950; anaerobic dimethyl sulfoxide reductase subunit C: QQ39_11505, QQ39_14945.
- L-Methionine <=> L-Methionine S-oxide. L-Methionine + Thioredoxin disulfide + H2O <=> L-Methionine S-oxide + Thioredoxin (R02025, EC 1.8.4.14). Catalysed by L-methionine (R)-S-oxide reductase: QQ39_08250.
- Cob(I)yrinate a,c diamide <=> Adenosyl cobyrinate a,c diamide. Cob(I)yrinate a,c diamide + ATP <=> Adenosyl cobyrinate a,c diamide + Triphosphate (R05220, EC 2.5.1.17). Catalysed by cob(I)alamin adenosyltransferase: QQ39_10655.
- 1-(5'-Phosphoribosyl)-5-amino-4-imidazolecarboxamide <=> 5-Amino-4-imidazolecarboxyamide. 1-(5'-Phosphoribosyl)-5-amino-4-imidazolecarboxamide + Diphosphate <=> 5-Amino-4-imidazolecarboxyamide + 5-Phospho-alpha-D-ribose 1-diphosphate (R04378, EC 2.4.2.7). Catalysed by adenine phosphoribosyltransferase: QQ39_06105.
- Inosine <=> Hypoxanthine. Inosine + H2O <=> Hypoxanthine + D-Ribose (R01770, EC 3.2.2.2). Catalysed by inosine/uridine nucleosidase: rihB (QQ39_07965).
- Hypoxanthine <=> Adenine. Adenine + H2O <=> Hypoxanthine + Ammonia (R01244, EC 3.5.4.2). Catalysed by adenine deaminase: QQ39_08835, QQ39_10765, QQ39_10770.
- Hypoxanthine <=> Deoxyinosine. Deoxyinosine + Orthophosphate <=> Hypoxanthine + 2-Deoxy-D-ribose 1-phosphate (R02748, EC 2.4.2.1). Catalysed by purine-nucleoside phosphorylase: QQ39_07470; purine-nucleoside phosphorylase: deoD.
- IMP <=> Hypoxanthine. IMP + Diphosphate <=> Hypoxanthine + 5-Phospho-alpha-D-ribose 1-diphosphate (R01132, EC 2.4.2.8). Catalysed by hypoxanthine phosphoribosyltransferase: QQ39_13460.
- IMP <=> GMP. IMP + Ammonia + NADP+ <=> GMP + NADPH + H+ (R01134, EC 1.7.1.7). Catalysed by GMP reductase: QQ39_04555.
- Dimethylallyl diphosphate <=> tRNA containing 6-isopentenyladenosine. Dimethylallyl diphosphate + tRNA adenine <=> Diphosphate + tRNA containing 6-isopentenyladenosine (R01122, EC 2.5.1.75). Catalysed by tRNA dimethylallyltransferase: miaA (QQ39_02125).
- 3-Methyl-2-oxobutanoic acid <=> L-Valine. L-Valine + Pyruvate <=> 3-Methyl-2-oxobutanoic acid + L-Alanine (R01215, EC 2.6.1.66). Catalysed by valine--pyruvate aminotransferase: avtA (QQ39_00605); alanine-synthesizing transaminase: QQ39_12130.
- 2-Oxobutanoate <=> Propanoyl-CoA. 2-Oxobutanoate + CoA <=> Propanoyl-CoA + Formate (R06987, EC 2.3.1.54). Catalysed by formate C-acetyltransferase: QQ39_11455.
- D-Fructose <=> D-Fructose 6-phosphate. ATP + D-Fructose <=> ADP + D-Fructose 6-phosphate (R00760, EC 2.7.1.4). Catalysed by fructokinase: QQ39_05475.
- D-Fructose 1-phosphate <=> Glycerone phosphate. D-Fructose 1-phosphate <=> Glycerone phosphate + D-Glyceraldehyde (R02568, EC 4.1.2.13). Catalysed by fructose-bisphosphate aldolase, class II: QQ39_03140.
- D-Fructose 1-phosphate <=> D-Fructose 1,6-bisphosphate. ATP + D-Fructose 1-phosphate <=> ADP + D-Fructose 1,6-bisphosphate (R13203, EC 2.7.1.56). Catalysed by 1-phosphofructokinase: fruK (QQ39_11805).
- alpha-D-Glucose 6-phosphate <=> alpha-D-Glucose. Protein N(pi)-phospho-L-histidine + D-Glucose <=> Protein histidine + alpha-D-Glucose 6-phosphate (R02738, EC 2.7.1.199). Catalysed by sugar PTS system EIIA component: QQ39_13075; glucose PTS system EIICB or EIICBA component: QQ39_11715.
- CTP <=> CMP. CTP + H2O <=> CMP + Diphosphate (R00515, EC 3.6.1.65, 3.6.1.9, 3.6.1.-). Catalysed by nucleoside triphosphate diphosphatase: mazG; nucleoside triphosphate pyrophosphatase: QQ39_15485; (d)CTP diphosphatase: QQ39_11215.
- CMP <=> Cytosine. CMP + H2O <=> Cytosine + D-Ribose 5-phosphate (R00510, EC 3.2.2.10). Catalysed by pyrimidine/purine-5'-nucleotide nucleosidase: QQ39_14110.
- CMP <=> Cytidine. CMP + H2O <=> Cytidine + Orthophosphate (R00511, EC 3.1.3.5). Catalysed by 5'-nucleotidase: QQ39_10265; 5'/3'-nucleotidase: surE.
- Uridine <=> Uracil. Uridine + H2O <=> Uracil + D-Ribose (R01080, EC 3.2.2.3). Catalysed by inosine/uridine nucleosidase: rihB.
- Uracil <=> Cytosine. Cytosine + H2O <=> Uracil + Ammonia (R00974, EC 3.5.4.1). Catalysed by cytosine/creatinine deaminase: QQ39_01450.
- Cytidine <=> Cytosine. Cytidine + Orthophosphate <=> Cytosine + alpha-D-Ribose 1-phosphate (R02296, EC 2.4.2.2). Catalysed by pyrimidine-nucleoside phosphorylase: deoA; purine/pyrimidine-nucleoside phosphorylase: QQ39_09280.
- CDP <=> CMP. ATP + CMP <=> ADP + CDP (R00512, EC 2.7.4.25). Catalysed by CMP/dCMP kinase: QQ39_11415.
- dCTP <=> dCMP. dCTP + H2O <=> dCMP + Diphosphate (R01668, EC 3.6.1.65). Catalysed by (d)CTP diphosphatase: QQ39_11215.
- dCTP <=> dUTP. dCTP + H2O <=> dUTP + Ammonia (R02325, EC 3.5.4.13). Catalysed by dCTP deaminase: QQ39_11740.
- dUDP <=> dUMP. ATP + dUMP <=> ADP + dUDP (R02098, EC 2.7.4.9). Catalysed by dTMP kinase: QQ39_09055.
- dUMP <=> dCMP. dCMP + H2O <=> dUMP + Ammonia (R01663, EC 3.5.4.12). Catalysed by dCMP deaminase: QQ39_15635.
- dUTP <=> UTP. UTP + Formate <=> dUTP + CO2 + H2O (R11635, EC 1.1.98.6). Catalysed by ribonucleoside-triphosphate reductase (formate): QQ39_02635.
- CTP <=> dCTP. CTP + Formate <=> dCTP + CO2 + H2O (R11636, EC 1.1.98.6). Catalysed by ribonucleoside-triphosphate reductase (formate): QQ39_02635.
- (S)-5-Amino-3-oxohexanoic acid <=> L-3-Aminobutyryl-CoA. (S)-5-Amino-3-oxohexanoic acid + Acetyl-CoA <=> L-3-Aminobutyryl-CoA + Acetoacetate (R10564, EC 2.3.1.247). Catalysed by 3-keto-5-aminohexanoate cleavage enzyme: QQ39_16150.
- L-Serine <=> D-Serine (R00589, EC 5.1.1.10). Catalysed by amino-acid racemase: QQ39_11425; amino-acid racemase: QQ39_00895.
- D-Serine <=> Pyruvate. D-Serine <=> Pyruvate + Ammonia (R00221, EC 4.3.1.18). Catalysed by D-serine dehydratase: QQ39_00500, QQ39_10010.
- L-Serine <=> Dehydroalanine. L-Serine <=> Dehydroalanine + H2O (R00590, EC 4.3.1.17). Catalysed by L-serine dehydratase: QQ39_09245.
- L-Serine <=> 5,10-Methylenetetrahydromethanopterin. L-Serine + 5,6,7,8-Tetrahydromethanopterin <=> 5,10-Methylenetetrahydromethanopterin + Glycine + H2O (R09099, EC 2.1.2.1). Catalysed by glycine hydroxymethyltransferase: QQ39_13720.
- D-Glycerate <=> 2-Hydroxy-3-oxopropanoate. D-Glycerate + NAD+ <=> 2-Hydroxy-3-oxopropanoate + NADH + H+ (R01745, EC 1.1.1.60). Catalysed by 2-hydroxy-3-oxopropionate reductase: garR (QQ39_04700).
- D-Glycerate <=> 2-Hydroxy-3-oxopropanoate. D-Glycerate + NADP+ <=> 2-Hydroxy-3-oxopropanoate + NADPH + H+ (R01747, EC 1.1.1.60). Catalysed by 2-hydroxy-3-oxopropionate reductase: garR.
- Chitobiose <=> N-Acetyl-D-glucosamine. Chitobiose + H2O <=> 2 N-Acetyl-D-glucosamine (R00022, EC 3.2.1.52). Catalysed by beta-N-acetylhexosaminidase: QQ39_07995; hexosaminidase: QQ39_04615.
- Uroporphyrinogen I <=> Coproporphyrinogen I. Uroporphyrinogen I <=> Coproporphyrinogen I + 4 CO2 (R04972, EC 4.1.1.37). Catalysed by uroporphyrinogen decarboxylase: hemE.
- Heme <=> Heme O. Heme + H2O + trans,trans-Farnesyl diphosphate <=> Heme O + Diphosphate (R07411, EC 2.5.1.141). Catalysed by heme o synthase: QQ39_02555.
- Hydroxyproline <=> L-1-Pyrroline-3-hydroxy-5-carboxylate. Hydroxyproline + NAD+ <=> L-1-Pyrroline-3-hydroxy-5-carboxylate + NADH + H+ (R03291, EC 1.5.1.2). Catalysed by pyrroline-5-carboxylate reductase: QQ39_03050.
- Hydroxyproline <=> L-1-Pyrroline-3-hydroxy-5-carboxylate. Hydroxyproline + NADP+ <=> L-1-Pyrroline-3-hydroxy-5-carboxylate + NADPH + H+ (R03293, EC 1.5.1.2). Catalysed by pyrroline-5-carboxylate reductase: QQ39_03050.
- alpha-D-Ribose 1-phosphate <=> D-Ribose 5-phosphate (R01057, EC 5.4.2.2, 5.4.2.7). Catalysed by phosphoglucomutase: QQ39_07205; phosphopentomutase: QQ39_07465, QQ39_16855.
- UMP <=> UTP. UTP + H2O <=> UMP + Diphosphate (R00662, EC 3.6.1.9, 3.6.1.-). Catalysed by nucleoside triphosphate diphosphatase: mazG; nucleoside triphosphate pyrophosphatase: QQ39_15485; UTP pyrophosphatase: QQ39_09260.
- UMP <=> Uridine. UMP + H2O <=> Uridine + Orthophosphate (R00963, EC 3.1.3.5). Catalysed by 5'-nucleotidase: QQ39_10265; 5'/3'-nucleotidase: surE.
- UMP <=> Uracil. UMP + Diphosphate <=> Uracil + 5-Phospho-alpha-D-ribose 1-diphosphate (R00966, EC 2.4.2.9). Catalysed by uracil phosphoribosyltransferase: upp (QQ39_13340).
- UMP <=> Uracil. UMP + H2O <=> Uracil + D-Ribose 5-phosphate (R12955, EC 3.2.2.10). Catalysed by pyrimidine/purine-5'-nucleotide nucleosidase: QQ39_14110.
- Riboflavin <=> FMN. FMN + H2O <=> Riboflavin + Orthophosphate (R00548, EC 3.1.3.102). Catalysed by FMN hydrolase / 5-amino-6-(5-phospho-D-ribitylamino)uracil phosphatase: QQ39_17595.
